A KEGG organism pathway
Organism: Taylorella equigenitalis ATCC 35865 (Prokaryotes > Bacteria > Betaproteobacteria > Taylorella)
Projected from a reference pathway through KEGG orthologs, so not all of it need apply to this organism.

Genes
- KUI_0205: serine o-acetyltransferase [K00640; EC 2.3.1.30]

This pathway is Exopolysaccharide biosynthesis - Taylorella equigenitalis ATCC 35865.
KEGG pathway tea00543
Class: Metabolism > Glycan biosynthesis and metabolism

Extracellular polysaccharides or exopolysaccharides (EPS) are diverse macromolecules synthesized by microorganisms and secreted into the surrounding environment. Major parts of biofilms for bacterial communities are formed by exopolysaccharides, such as colonic acid, alginate, Psl polysaccharide, poly-N-acetyl-glucosamine and vibrio polysaccharide. Other examples of EPSs include amylovoran and stewartan in plant-pathogenic bacteria, as well as industrially used xanthan.
